One subsystem of Anaerotruncus colihominis DSM 17241 (cgj-tang/MAMBO_MCMC_run), a genome-scale metabolic model of Anaerotruncus colihominis DSM 17241: 63 reactions and 75 genes.
The model file names no subsystems; reactions are grouped by the subsystem or pathway that their identifiers have in BiGG, VMH, KEGG or MetaCyc, so a group may be only a fragment of its pathway.

1. acetaldehyde reversible transport
   acetaldehyde [extracellular] <-> acetaldehyde [cytosol]

2. N-acetylneuraminic acid uptake via ABC transporter
   N-acetylneuraminate [extracellular] + ATP [cytosol] + H2O [cytosol] -> N-acetylneuraminate [cytosol] + ADP [cytosol] + H+ [cytosol] + phosphate [cytosol]

3. acetate transporter
   acetate [extracellular] <-> acetate [cytosol]

4. L-alanyl-L-aspartate transport via ABC system
   L-alanyl-L-aspartate [extracellular] + ATP [cytosol] + H2O [cytosol] -> ADP [cytosol] + L-alanyl-L-aspartate [cytosol] + H+ [cytosol] + phosphate [cytosol]
   Genes: (0000000.0.peg.2111 [g78] and 0000000.0.peg.2114 [g79] and 0000000.0.peg.2115 [g80]) or (0000000.0.peg.2290 [g81] and 0000000.0.peg.2291 [g82] and 0000000.0.peg.2295 [g83]) or (0000000.0.peg.2497 [g84] and 0000000.0.peg.2498 [g85] and 0000000.0.peg.2499 [g86]) or 0000000.0.peg.2564 [g87] or 0000000.0.peg.3378 [g88] or (0000000.0.peg.3560 [g89] and 0000000.0.peg.3561 [g90])

5. L-alanyl-L-glutamine transport via ABC system
   L-alanyl-L-glutamine [extracellular] + ATP [cytosol] + H2O [cytosol] -> ADP [cytosol] + L-alanyl-L-glutamine [cytosol] + H+ [cytosol] + phosphate [cytosol]
   Genes: (0000000.0.peg.2111 [g78] and 0000000.0.peg.2114 [g79] and 0000000.0.peg.2115 [g80]) or (0000000.0.peg.2290 [g81] and 0000000.0.peg.2291 [g82] and 0000000.0.peg.2295 [g83]) or (0000000.0.peg.2497 [g84] and 0000000.0.peg.2498 [g85] and 0000000.0.peg.2499 [g86]) or 0000000.0.peg.2564 [g87] or 0000000.0.peg.3378 [g88] or (0000000.0.peg.3560 [g89] and 0000000.0.peg.3561 [g90])

6. L-alanyl-L-glutamate transport via ABC system
   L-alanyl-L-glutamate [extracellular] + ATP [cytosol] + H2O [cytosol] -> ADP [cytosol] + L-alanyl-L-glutamate [cytosol] + H+ [cytosol] + phosphate [cytosol]
   Genes: (0000000.0.peg.2111 [g78] and 0000000.0.peg.2114 [g79] and 0000000.0.peg.2115 [g80]) or (0000000.0.peg.2290 [g81] and 0000000.0.peg.2291 [g82] and 0000000.0.peg.2295 [g83]) or (0000000.0.peg.2497 [g84] and 0000000.0.peg.2498 [g85] and 0000000.0.peg.2499 [g86]) or 0000000.0.peg.2564 [g87] or 0000000.0.peg.3378 [g88] or (0000000.0.peg.3560 [g89] and 0000000.0.peg.3561 [g90])

7. L-alanylglycine transport via ABC system
   L-alanylglycine [extracellular] + ATP [cytosol] + H2O [cytosol] -> ADP [cytosol] + L-alanylglycine [cytosol] + H+ [cytosol] + phosphate [cytosol]
   Genes: (0000000.0.peg.2111 [g78] and 0000000.0.peg.2114 [g79] and 0000000.0.peg.2115 [g80]) or (0000000.0.peg.2290 [g81] and 0000000.0.peg.2291 [g82] and 0000000.0.peg.2295 [g83]) or (0000000.0.peg.2497 [g84] and 0000000.0.peg.2498 [g85] and 0000000.0.peg.2499 [g86]) or 0000000.0.peg.2564 [g87] or 0000000.0.peg.3378 [g88] or (0000000.0.peg.3560 [g89] and 0000000.0.peg.3561 [g90])

8. L-alanyl-L-histidine transport via ABC system
   L-alanyl-L-histidine [extracellular] + ATP [cytosol] + H2O [cytosol] -> ADP [cytosol] + L-alanyl-L-histidine [cytosol] + H+ [cytosol] + phosphate [cytosol]
   Genes: (0000000.0.peg.2111 [g78] and 0000000.0.peg.2114 [g79] and 0000000.0.peg.2115 [g80]) or (0000000.0.peg.2290 [g81] and 0000000.0.peg.2291 [g82] and 0000000.0.peg.2295 [g83]) or (0000000.0.peg.2497 [g84] and 0000000.0.peg.2498 [g85] and 0000000.0.peg.2499 [g86]) or 0000000.0.peg.2564 [g87] or 0000000.0.peg.3378 [g88] or (0000000.0.peg.3560 [g89] and 0000000.0.peg.3561 [g90])

9. L-alanyl-L-leucine transport via ABC system
   L-alanyl-L-leucine [extracellular] + ATP [cytosol] + H2O [cytosol] -> ADP [cytosol] + L-alanyl-L-leucine [cytosol] + H+ [cytosol] + phosphate [cytosol]
   Genes: (0000000.0.peg.2111 [g78] and 0000000.0.peg.2114 [g79] and 0000000.0.peg.2115 [g80]) or (0000000.0.peg.2290 [g81] and 0000000.0.peg.2291 [g82] and 0000000.0.peg.2295 [g83]) or (0000000.0.peg.2497 [g84] and 0000000.0.peg.2498 [g85] and 0000000.0.peg.2499 [g86]) or 0000000.0.peg.2564 [g87] or 0000000.0.peg.3378 [g88] or (0000000.0.peg.3560 [g89] and 0000000.0.peg.3561 [g90])

10. L-alanyl-L-threonine transport via ABC system
   L-alanyl-L-threonine [extracellular] + ATP [cytosol] + H2O [cytosol] -> ADP [cytosol] + L-alanyl-L-threonine [cytosol] + H+ [cytosol] + phosphate [cytosol]
   Genes: (0000000.0.peg.2111 [g78] and 0000000.0.peg.2114 [g79] and 0000000.0.peg.2115 [g80]) or (0000000.0.peg.2290 [g81] and 0000000.0.peg.2291 [g82] and 0000000.0.peg.2295 [g83]) or (0000000.0.peg.2497 [g84] and 0000000.0.peg.2498 [g85] and 0000000.0.peg.2499 [g86]) or 0000000.0.peg.2564 [g87] or 0000000.0.peg.3378 [g88] or (0000000.0.peg.3560 [g89] and 0000000.0.peg.3561 [g90])

11. L-alanine reversible transport via proton symport
   L-alanine [extracellular] + H+ [extracellular] <-> L-alanine [cytosol] + H+ [cytosol]

12. arsenite transport via diffusion
   arsenite [extracellular] <-> arsenite [cytosol]
   Genes: 0000000.0.peg.3159 [g116]

13. Transport of (R)-3-hydroxybutanoate [extraorganism-cytosol](passive)
   (R)-3-hydroxybutyrate [extracellular] <-> (R)-3-hydroxybutyrate [cytosol]
   Genes: 0000000.0.peg.2549 [g126]

14. Butyrate transport via proton symport, reversible
   butyrate [extracellular] + H+ [extracellular] <-> butyrate [cytosol] + H+ [cytosol]

15. Cob(1)alamin transport via ABC system, EC 3.6.3.33
   ATP [cytosol] + Cob(I)alamin [extracellular] + H2O [cytosol] -> ADP [cytosol] + Cob(I)alamin [cytosol] + H+ [cytosol] + phosphate [cytosol]
   Genes: (0000000.0.peg.2556 [g56] and 0000000.0.peg.304 [g57]) or (0000000.0.peg.2729 [g58] and 0000000.0.peg.304 [g57])

16. L-cysteinylglycine transport via ABC system
   ATP [cytosol] + L-cysteinylglycine [extracellular] + H2O [cytosol] -> ADP [cytosol] + L-cysteinylglycine [cytosol] + H+ [cytosol] + phosphate [cytosol]
   Genes: (0000000.0.peg.2111 [g78] and 0000000.0.peg.2114 [g79] and 0000000.0.peg.2115 [g80]) or (0000000.0.peg.2290 [g81] and 0000000.0.peg.2291 [g82] and 0000000.0.peg.2295 [g83]) or (0000000.0.peg.2497 [g84] and 0000000.0.peg.2498 [g85] and 0000000.0.peg.2499 [g86]) or 0000000.0.peg.2564 [g87] or 0000000.0.peg.3378 [g88] or (0000000.0.peg.3560 [g89] and 0000000.0.peg.3561 [g90])

17. Chitobiose transport via ABC system
   ATP [cytosol] + N,N-diacetylchitobiose [extracellular] + H2O [cytosol] -> ADP [cytosol] + N,N-diacetylchitobiose [cytosol] + H+ [cytosol] + phosphate [cytosol]

18. CO2 transporter via diffusion
   CO2 [extracellular] <-> CO2 [cytosol]

19. L-cysteine reversible transport via proton symport
   L-cysteine [extracellular] + H+ [extracellular] <-> L-cysteine [cytosol] + H+ [cytosol]

20. M-diaminopimelic acid ABC transport
   meso-2,6-Diaminoheptanedioate [extracellular] + ATP [cytosol] + H2O [cytosol] -> meso-2,6-Diaminoheptanedioate [cytosol] + ADP [cytosol] + H+ [cytosol] + phosphate [cytosol]

21. Fatty acid (dodecanoate) transport via facilitated irreversible diffusion
   laurate [extracellular] <-> laurate [cytosol]

22. Deoxyribose transport via ABC system
   ATP [cytosol] + 2-deoxy-D-ribose [extracellular] + H2O [cytosol] -> ADP [cytosol] + 2-deoxy-D-ribose [cytosol] + H+ [cytosol] + phosphate [cytosol]
   Genes: (0000000.0.peg.12 [g210] and 0000000.0.peg.407 [g211] and 0000000.0.peg.408 [g212] and 0000000.0.peg.409 [g213]) or 0000000.0.peg.1341 [g214] or (0000000.0.peg.1413 [g215] and 0000000.0.peg.1414 [g216] and 0000000.0.peg.1415 [g217] and 0000000.0.peg.3331 [g218] and 0000000.0.peg.3333 [g219] and 0000000.0.peg.3334 [g220]) or (0000000.0.peg.1793 [g221] and 0000000.0.peg.1794 [g222] and 0000000.0.peg.3289 [g223] and 0000000.0.peg.3290 [g224] and 0000000.0.peg.3291 [g225] and 0000000.0.peg.3294 [g226] and 0000000.0.peg.3296 [g227] and 0000000.0.peg.3297 [g228]) or (0000000.0.peg.213 [g229] and 0000000.0.peg.214 [g230]) or 0000000.0.peg.2738 [g231] or (0000000.0.peg.2814 [g232] and 0000000.0.peg.614 [g233]) or (0000000.0.peg.2853 [g234] and 0000000.0.peg.2854 [g235]) or 0000000.0.peg.3315 [g236] or (0000000.0.peg.3436 [g237] and 0000000.0.peg.3437 [g238]) or (0000000.0.peg.3488 [g239] and 0000000.0.peg.3490 [g240] and 0000000.0.peg.3491 [g241]) or 0000000.0.peg.739 [g242] or (0000000.0.peg.750 [g243] and 0000000.0.peg.751 [g244])

23. ethanol reversible transport, EC 2.8.2.4
   ethanol [extracellular] <-> ethanol [cytosol]

24. formate transport via diffusion
   Formate [extracellular] <-> Formate [cytosol]

25. D-fructose transport in via proton symport reversible
   D-Fructose [extracellular] + H+ [extracellular] <-> D-Fructose [cytosol] + H+ [cytosol]

26. L-glutamine reversible transport via proton symport
   L-glutamine [extracellular] + H+ [extracellular] <-> L-glutamine [cytosol] + H+ [cytosol]

27. Glycyl-L-asparagine transport via ABC system
   ATP [cytosol] + Glycyl-L-asparagine [extracellular] + H2O [cytosol] -> ADP [cytosol] + Glycyl-L-asparagine [cytosol] + H+ [cytosol] + phosphate [cytosol]
   Genes: (0000000.0.peg.2111 [g78] and 0000000.0.peg.2114 [g79] and 0000000.0.peg.2115 [g80]) or (0000000.0.peg.2290 [g81] and 0000000.0.peg.2291 [g82] and 0000000.0.peg.2295 [g83]) or (0000000.0.peg.2497 [g84] and 0000000.0.peg.2498 [g85] and 0000000.0.peg.2499 [g86]) or 0000000.0.peg.2564 [g87] or 0000000.0.peg.3378 [g88] or (0000000.0.peg.3560 [g89] and 0000000.0.peg.3561 [g90])

28. Glycyl-L-aspartate transport via ABC system
   ATP [cytosol] + Glycyl-L-aspartate [extracellular] + H2O [cytosol] -> ADP [cytosol] + Glycyl-L-aspartate [cytosol] + H+ [cytosol] + phosphate [cytosol]
   Genes: (0000000.0.peg.2111 [g78] and 0000000.0.peg.2114 [g79] and 0000000.0.peg.2115 [g80]) or (0000000.0.peg.2290 [g81] and 0000000.0.peg.2291 [g82] and 0000000.0.peg.2295 [g83]) or (0000000.0.peg.2497 [g84] and 0000000.0.peg.2498 [g85] and 0000000.0.peg.2499 [g86]) or 0000000.0.peg.2564 [g87] or 0000000.0.peg.3378 [g88] or (0000000.0.peg.3560 [g89] and 0000000.0.peg.3561 [g90])

29. Glycyl-L-glutamine transport via ABC system
   ATP [cytosol] + Glycyl-L-glutamine [extracellular] + H2O [cytosol] -> ADP [cytosol] + Glycyl-L-glutamine [cytosol] + H+ [cytosol] + phosphate [cytosol]
   Genes: (0000000.0.peg.2111 [g78] and 0000000.0.peg.2114 [g79] and 0000000.0.peg.2115 [g80]) or (0000000.0.peg.2290 [g81] and 0000000.0.peg.2291 [g82] and 0000000.0.peg.2295 [g83]) or (0000000.0.peg.2497 [g84] and 0000000.0.peg.2498 [g85] and 0000000.0.peg.2499 [g86]) or 0000000.0.peg.2564 [g87] or 0000000.0.peg.3378 [g88] or (0000000.0.peg.3560 [g89] and 0000000.0.peg.3561 [g90])

30. Glycyl-L-glutamate transport via ABC system
   ATP [cytosol] + Glycyl-L-glutamate [extracellular] + H2O [cytosol] -> ADP [cytosol] + Glycyl-L-glutamate [cytosol] + H+ [cytosol] + phosphate [cytosol]
   Genes: (0000000.0.peg.2111 [g78] and 0000000.0.peg.2114 [g79] and 0000000.0.peg.2115 [g80]) or (0000000.0.peg.2290 [g81] and 0000000.0.peg.2291 [g82] and 0000000.0.peg.2295 [g83]) or (0000000.0.peg.2497 [g84] and 0000000.0.peg.2498 [g85] and 0000000.0.peg.2499 [g86]) or 0000000.0.peg.2564 [g87] or 0000000.0.peg.3378 [g88] or (0000000.0.peg.3560 [g89] and 0000000.0.peg.3561 [g90])

31. transport of Glycylleucine by the apical PEPT1 amino acid transporters across the brush border cells of the enterocytes of the intestine and renal cells
   Glycylleucine [extracellular] + H+ [extracellular] -> Glycylleucine [cytosol] + H+ [cytosol]
   Genes: (0000000.0.peg.2111 [g78] and 0000000.0.peg.2114 [g79] and 0000000.0.peg.2115 [g80]) or (0000000.0.peg.2290 [g81] and 0000000.0.peg.2291 [g82] and 0000000.0.peg.2295 [g83]) or (0000000.0.peg.2497 [g84] and 0000000.0.peg.2498 [g85] and 0000000.0.peg.2499 [g86]) or 0000000.0.peg.2564 [g87] or 0000000.0.peg.3378 [g88] or (0000000.0.peg.3560 [g89] and 0000000.0.peg.3561 [g90])

32. hydrolysis of Glycylleucine in the small intestine for cellular uptake, EC 3.4.11.2
   Glycylleucine + H2O <-> Glycine + L-leucine  (cytosol)
   Genes: 0000000.0.peg.2289 [g75] or 0000000.0.peg.247 [g76] or 0000000.0.peg.2585 [g77]

33. hydrolysis of Prolylglycine in the small intestine for cellular uptake, EC 3.4.13.18
   Glycylproline + H2O <-> Glycine + L-proline  (cytosol)
   Genes: 0000000.0.peg.2289 [g75] or 0000000.0.peg.247 [g76] or 0000000.0.peg.2585 [g77]

34. glycine reversible transport via proton symport
   Glycine [extracellular] + H+ [extracellular] <-> Glycine [cytosol] + H+ [cytosol]

35. proline transporter
   Sodium [extracellular] + L-proline [extracellular] <-> Sodium [cytosol] + L-proline [cytosol]
   Genes: 0000000.0.peg.1152 [g545] or 0000000.0.peg.2619 [g546]

36. Glycyl-L-methionine transport via ABC system
   ATP [cytosol] + Glycyl-L-methionine [extracellular] + H2O [cytosol] -> ADP [cytosol] + Glycyl-L-methionine [cytosol] + H+ [cytosol] + phosphate [cytosol]
   Genes: (0000000.0.peg.2111 [g78] and 0000000.0.peg.2114 [g79] and 0000000.0.peg.2115 [g80]) or (0000000.0.peg.2290 [g81] and 0000000.0.peg.2291 [g82] and 0000000.0.peg.2295 [g83]) or (0000000.0.peg.2497 [g84] and 0000000.0.peg.2498 [g85] and 0000000.0.peg.2499 [g86]) or 0000000.0.peg.2564 [g87] or 0000000.0.peg.3378 [g88] or (0000000.0.peg.3560 [g89] and 0000000.0.peg.3561 [g90])

37. Glycyl-L-phenylalanine transport via ABC system
   ATP [cytosol] + Glycylphenylalanine [extracellular] + H2O [cytosol] -> ADP [cytosol] + Glycylphenylalanine [cytosol] + H+ [cytosol] + phosphate [cytosol]
   Genes: (0000000.0.peg.2111 [g78] and 0000000.0.peg.2114 [g79] and 0000000.0.peg.2115 [g80]) or (0000000.0.peg.2290 [g81] and 0000000.0.peg.2291 [g82] and 0000000.0.peg.2295 [g83]) or (0000000.0.peg.2497 [g84] and 0000000.0.peg.2498 [g85] and 0000000.0.peg.2499 [g86]) or 0000000.0.peg.2564 [g87] or 0000000.0.peg.3378 [g88] or (0000000.0.peg.3560 [g89] and 0000000.0.peg.3561 [g90])

38. Glycyl-L-proline transport via ABC system
   ATP [cytosol] + Glycylproline [extracellular] + H2O [cytosol] -> ADP [cytosol] + Glycylproline [cytosol] + H+ [cytosol] + phosphate [cytosol]
   Genes: (0000000.0.peg.2111 [g78] and 0000000.0.peg.2114 [g79] and 0000000.0.peg.2115 [g80]) or (0000000.0.peg.2290 [g81] and 0000000.0.peg.2291 [g82] and 0000000.0.peg.2295 [g83]) or (0000000.0.peg.2497 [g84] and 0000000.0.peg.2498 [g85] and 0000000.0.peg.2499 [g86]) or 0000000.0.peg.2564 [g87] or 0000000.0.peg.3378 [g88] or (0000000.0.peg.3560 [g89] and 0000000.0.peg.3561 [g90])

39. H2O transport via diffusion
   H2O [extracellular] <-> H2O [cytosol]

40. fatty acid transport via diffusion
   Hexadecanoate (n-C16:0) [extracellular] <-> Hexadecanoate (n-C16:0) [cytosol]

41. Mercury (Hg+2) ABC transporter
   ATP [cytosol] + H2O [cytosol] + Hg2+ [cytosol] -> ADP [cytosol] + H+ [cytosol] + Hg2+ [extracellular] + phosphate [cytosol]
   Genes: 0000000.0.peg.1475 [g132] or 0000000.0.peg.1490 [g133] or 0000000.0.peg.1615 [g134] or 0000000.0.peg.2636 [g135]

42. H+/K+ gastric/non-gastric P-ATPase and ABC ATPase, EC 3.6.3.10
   ATP [cytosol] + H2O [cytosol] + potassium [extracellular] -> ADP [cytosol] + H+ [extracellular] + potassium [cytosol] + phosphate [cytosol]
   Genes: 0000000.0.peg.714 [g355] and 0000000.0.peg.715 [g356] and 0000000.0.peg.716 [g357]

43. Hypoxanthine transport
   Hypoxanthine [extracellular] <-> Hypoxanthine [cytosol]
   Genes: 0000000.0.peg.449 [g376]

44. Indole transport via proton symport, reversible
   H+ [extracellular] + Indole [extracellular] <-> H+ [cytosol] + Indole [cytosol]

45. L-lysine reversible transport via proton symport
   H+ [extracellular] + L-lysinium(1+) [extracellular] <-> H+ [cytosol] + L-lysinium(1+) [cytosol]

46. L-methionyl-L-alanine transport via ABC system
   ATP [cytosol] + H2O [cytosol] + L-methionyl-L-alanine [extracellular] -> ADP [cytosol] + H+ [cytosol] + L-methionyl-L-alanine [cytosol] + phosphate [cytosol]
   Genes: (0000000.0.peg.2111 [g78] and 0000000.0.peg.2114 [g79] and 0000000.0.peg.2115 [g80]) or (0000000.0.peg.2290 [g81] and 0000000.0.peg.2291 [g82] and 0000000.0.peg.2295 [g83]) or (0000000.0.peg.2497 [g84] and 0000000.0.peg.2498 [g85] and 0000000.0.peg.2499 [g86]) or 0000000.0.peg.2564 [g87] or 0000000.0.peg.3378 [g88] or (0000000.0.peg.3560 [g89] and 0000000.0.peg.3561 [g90])

47. Nicotinic acid transport by proton symport reversible
   H+ [cytosol] + Nicotinate [cytosol] <-> H+ [extracellular] + Nicotinate [extracellular]

48. sodium proton antiporter (H:NA is 1:1)
   H+ [extracellular] + Sodium [cytosol] <-> H+ [cytosol] + Sodium [extracellular]
   Genes: 0000000.0.peg.2042 [g461] or 0000000.0.peg.2042 [g461] or 0000000.0.peg.724 [g462] or 0000000.0.peg.724 [g462]

49. NH4tb, EC 3.2.1.18
   Ammonium [extracellular] <-> Ammonium [cytosol]

50. NMN permease
   NMN [extracellular] -> NMN [cytosol]

51. o2 transport (diffusion), EC 3.1.3.5
   O2 [extracellular] <-> O2 [cytosol]

52. fatty acid transport via diffusion
   octadecanoate (n-C18:0) [extracellular] <-> octadecanoate (n-C18:0) [cytosol]

53. Lead (Pb+2) ABC transporter
   ATP [cytosol] + H2O [cytosol] + Lead [cytosol] -> ADP [cytosol] + H+ [cytosol] + Lead [extracellular] + phosphate [cytosol]
   Genes: 0000000.0.peg.1475 [g132] or 0000000.0.peg.1490 [g133] or 0000000.0.peg.1615 [g134] or 0000000.0.peg.2636 [g135]

54. Pantothenate sodium symporter
   Sodium [extracellular] + (R)-Pantothenate [extracellular] -> Sodium [cytosol] + (R)-Pantothenate [cytosol]

55. Pyridoxal transport, EC 3.4.2.1
   Pyridoxal [extracellular] <-> Pyridoxal [cytosol]

56. pyruvate reversible transport via proton symport
   H+ [extracellular] + pyruvate [extracellular] <-> H+ [cytosol] + pyruvate [cytosol]

57. D-ribose transport out via ABC system
   ATP [cytosol] + H2O [cytosol] + D-ribose [cytosol] -> ADP [cytosol] + H+ [cytosol] + phosphate [cytosol] + D-ribose [extracellular]
   Genes: (0000000.0.peg.12 [g210] and 0000000.0.peg.407 [g211] and 0000000.0.peg.408 [g212] and 0000000.0.peg.409 [g213]) or 0000000.0.peg.1341 [g214] or (0000000.0.peg.1413 [g215] and 0000000.0.peg.1414 [g216] and 0000000.0.peg.1415 [g217] and 0000000.0.peg.3331 [g218] and 0000000.0.peg.3333 [g219] and 0000000.0.peg.3334 [g220]) or (0000000.0.peg.1793 [g221] and 0000000.0.peg.1794 [g222] and 0000000.0.peg.3289 [g223] and 0000000.0.peg.3290 [g224] and 0000000.0.peg.3291 [g225] and 0000000.0.peg.3294 [g226] and 0000000.0.peg.3296 [g227] and 0000000.0.peg.3297 [g228]) or (0000000.0.peg.213 [g229] and 0000000.0.peg.214 [g230]) or 0000000.0.peg.2738 [g231] or (0000000.0.peg.2814 [g232] and 0000000.0.peg.614 [g233]) or (0000000.0.peg.2853 [g234] and 0000000.0.peg.2854 [g235]) or 0000000.0.peg.3315 [g236] or (0000000.0.peg.3436 [g237] and 0000000.0.peg.3437 [g238]) or (0000000.0.peg.3488 [g239] and 0000000.0.peg.3490 [g240] and 0000000.0.peg.3491 [g241]) or 0000000.0.peg.739 [g242] or (0000000.0.peg.750 [g243] and 0000000.0.peg.751 [g244])

58. riboflavin transport in via proton symport reversible
   H+ [extracellular] + Riboflavin [extracellular] <-> H+ [cytosol] + Riboflavin [cytosol]
   Genes: 0000000.0.peg.43 [g574]

59. succinate transport via proton symport
   H+ [extracellular] + Succinate [extracellular] <-> H+ [cytosol] + Succinate [cytosol]
   Genes: 0000000.0.peg.3739 [g287] or 0000000.0.peg.625 [g288]

60. Thiamine transport in via proton  antiport
   H+ [cytosol] + Thiamin [extracellular] <-> H+ [extracellular] + Thiamin [cytosol]
   Genes: 0000000.0.peg.2099 [g96] or 0000000.0.peg.3434 [g97] or 0000000.0.peg.3473 [g98]

61. tetradecanoate (transport)
   tetradecanoate (n-C14:0) [extracellular] <-> tetradecanoate (n-C14:0) [cytosol]

62. Urea transport via facilitate diffusion, EC 2.7.4.14
   Urea [extracellular] <-> Urea [cytosol]

63. Major Facilitator(MFS) TCDB:2.A.1.14.6
   Chloride [extracellular] <-> Chloride [cytosol]
   Genes: 0000000.0.peg.3773 [g784]

Subsystem: Transport, extracellular